filtered-Reactions.tbl (DriesClose/Validation-PaRMMoSaHN): lotaustralin degradation
Organism: an organism or community that the file does not name
15 reactions and 8 genes.

- H2O + CELB => 2 beta-D-Glucose in the cytosol. cellobiose glucohydrolase (EC 3.2.1.21), encoded by EABAIN_01065 or EABAIN_02290 or EABAIN_04415 or EABAIN_07255 or EABAIN_07515 or EABAIN_07675 or EABAIN_09015 or EABAIN_12540.
- H2O + CELB => 2 D-Glucose in the cytosol. cellobiose glucohydrolase (EC 3.2.1.21), encoded by EABAIN_01065 or EABAIN_02290 or EABAIN_04415 or EABAIN_07255 or EABAIN_07515 or EABAIN_07675 or EABAIN_09015 or EABAIN_12540.
- H2O + alpha-Methyl-D-glucoside <=> D-Glucose + Methanol in the cytosol. beta-glucosidase (methyl-alpha-D-glucoside) (EC 3.2.1.21), encoded by EABAIN_01065 or EABAIN_02290 or EABAIN_04415 or EABAIN_07255 or EABAIN_07515 or EABAIN_07675 or EABAIN_09015 or EABAIN_12540.
- H2O + beta-Methylglucoside <=> D-Glucose + Methanol in the cytosol. beta-glucosidase (EC 3.2.1.21), encoded by EABAIN_01065 or EABAIN_02290 or EABAIN_04415 or EABAIN_07255 or EABAIN_07515 or EABAIN_07675 or EABAIN_09015 or EABAIN_12540.
- H2O + beta-D-Glucosyl-2-coumarinate => D-Glucose + 2-Coumarinate in the cytosol. beta-D-Glucosyl-2-coumarinate glucohydrolase (EC 3.2.1.21), encoded by EABAIN_01065 or EABAIN_02290 or EABAIN_04415 or EABAIN_07255 or EABAIN_07515 or EABAIN_07675 or EABAIN_09015 or EABAIN_12540.
- H2O + D-Glucoside => D-Glucose + ROH in the cytosol. D-Glucoside glucohydrolase (EC 3.2.1.21), encoded by EABAIN_01065 or EABAIN_02290 or EABAIN_04415 or EABAIN_07255 or EABAIN_07515 or EABAIN_07675 or EABAIN_09015 or EABAIN_12540.
- H2O + Cyanoglycoside => D-Glucose + Cyanohydrin in the cytosol. Cyanoglycoside glucohydrolase (EC 3.2.1.21), encoded by EABAIN_01065 or EABAIN_02290 or EABAIN_04415 or EABAIN_07255 or EABAIN_07515 or EABAIN_07675 or EABAIN_09015 or EABAIN_12540.
- H2O + beta-Cellobiose => 2 beta-D-Glucose in the cytosol. cellobiose glucohydrolase (EC 3.2.1.21), encoded by EABAIN_01065 or EABAIN_02290 or EABAIN_04415 or EABAIN_07255 or EABAIN_07515 or EABAIN_07675 or EABAIN_09015 or EABAIN_12540.
- H2O + alpha-Cellobiose => 2 ALPHA-D-GLUCOSE in the cytosol. cellobiose glucohydrolase (EC 3.2.1.21), encoded by EABAIN_01065 or EABAIN_02290 or EABAIN_04415 or EABAIN_07255 or EABAIN_07515 or EABAIN_07675 or EABAIN_09015 or EABAIN_12540.
- H2O + Cyanoglycoside => beta-D-Glucose + Cyanohydrin in the cytosol. Cyanoglycoside glucohydrolase (EC 3.2.1.21), encoded by EABAIN_01065 or EABAIN_02290 or EABAIN_04415 or EABAIN_07255 or EABAIN_07515 or EABAIN_07675 or EABAIN_09015 or EABAIN_12540.
- H2O + Cyanoglycoside => Cyanohydrin + ALPHA-D-GLUCOSE in the cytosol. Cyanoglycoside glucohydrolase (EC 3.2.1.21), encoded by EABAIN_01065 or EABAIN_02290 or EABAIN_04415 or EABAIN_07255 or EABAIN_07515 or EABAIN_07675 or EABAIN_09015 or EABAIN_12540.
- H2O + beta-D-Glucosyl-2-coumarinate => beta-D-Glucose + 2-Coumarinate in the cytosol. beta-D-Glucosyl-2-coumarinate glucohydrolase (EC 3.2.1.21), encoded by EABAIN_01065 or EABAIN_02290 or EABAIN_04415 or EABAIN_07255 or EABAIN_07515 or EABAIN_07675 or EABAIN_09015 or EABAIN_12540.
- H2O + beta-D-Glucosyl-2-coumarinate => 2-Coumarinate + ALPHA-D-GLUCOSE in the cytosol. beta-D-Glucosyl-2-coumarinate glucohydrolase (EC 3.2.1.21), encoded by EABAIN_01065 or EABAIN_02290 or EABAIN_04415 or EABAIN_07255 or EABAIN_07515 or EABAIN_07675 or EABAIN_09015 or EABAIN_12540.
- H2O + Cellulose => beta-D-Glucose in the cytosol. 1,4-beta-D-Glucan glucohydrolase (EC 3.2.1.21), encoded by EABAIN_01065 or EABAIN_02290 or EABAIN_04415 or EABAIN_07255 or EABAIN_07515 or EABAIN_07675 or EABAIN_09015 or EABAIN_12540.
- 499 H2O + Cellulose-e0 => 500 D-Glucose in the extracellular space. Extracellular cellulose degradation (EC 3.2.1.21), encoded by EABAIN_01065 or EABAIN_02290 or EABAIN_04415 or EABAIN_07255 or EABAIN_07515 or EABAIN_07675 or EABAIN_09015 or EABAIN_12540.

Genes: EABAIN_01065, EABAIN_02290, EABAIN_04415, EABAIN_07255, EABAIN_07515, EABAIN_07675, EABAIN_09015, EABAIN_12540